Histidine metabolism in Bifidobacterium boum
Subsystem of 78343.0 (lanl/friendlyNets), a genome-scale metabolic model of Bifidobacterium boum. It holds 9 reactions and 10 genes.
The model file names no subsystems; reactions are grouped by the subsystem or pathway that their identifiers have in BiGG, VMH, KEGG or MetaCyc, so a group may be only a fragment of its pathway.

reaction | equation | compartment | EC | gene rule | PMID
rxn02320_c0: 5-Amino-2-oxopentanoate:2-oxoglutarate aminotransferase | L-histidinol-phosphate + 2-Oxoglutarate ⇌ imidazole acetol-phosphate + L-Glutamate | cytosol | 2.6.1.9 | KFI46445.1 and KFI48534.1 | -
rxn00789_c0: 1-(5-phospho-D-ribosyl)-ATP:diphosphate phospho-alpha-D-ribosyl-transferase | ATP + PRPP → Phosphoribosyl-ATP + PPi + H+ | cytosol | 2.4.2.17 | KFI49213.1 | -
rxn02834_c0: Phosphoribosyl-ATP pyrophosphohydrolase | H2O + Phosphoribosyl-ATP → PPi + 2 H+ + Phosphoribosyl-AMP | cytosol | 3.6.1.31 | KFI49214.1 | -
rxn02835_c0: 1-(5-phospho-D-ribosyl)-AMP 1,6-hydrolase | Phosphoribosyl-AMP + H2O ⇌ phosphoribosylformiminoaicar-phosphate | cytosol | 3.5.4.19 | KFI49220.1 | -
rxn03175_c0: N-(5'-Phospho-D-ribosylformimino)-5-amino-1- (5''-phospho-D-ribosyl)-4-imidazolecarboxamide ketol-isomerase | H+ + phosphoribosylformiminoaicar-phosphate ⇌ phosphoribulosylformimino-AICAR-phosphate | cytosol | 5.3.1.16 | KFI48530.1 | -
rxn03135_c0: Imidazole-glycerol-3-phosphate synthase | L-Glutamine + phosphoribulosylformimino-AICAR-phosphate → D-erythro-imidazol-glycerol-phosphate + L-Glutamate + 2 H+ + AICAR | cytosol | 2.4.2.-, 4.1.3.-, 4.3.2.10 | KFI49221.1 or KFI48531.1 | -
rxn02473_c0: D-erythro-1-(Imidazol-4-yl)glycerol 3-phosphate hydro-lyase | D-erythro-imidazol-glycerol-phosphate → H2O + imidazole acetol-phosphate | cytosol | 4.2.1.19 | KFI48533.1 | -
rxn02159_c0: L-Histidinol:NAD+ oxidoreductase | L-Histidinol + NAD ⇌ L-Histidinal + NADH + H+ | cytosol | 1.1.1.23 | KFI48535.1 | -
rxn00863_c0: L-Histidinal:NAD+ oxidoreductase | H2O + NAD + L-Histidinal → L-Histidine + NADH + 2 H+ | cytosol | 1.1.1.23 | KFI48535.1 | -